28135.5 (emmamglass/PATHGENN): Glutathione metabolism
Organism: Segatella oris
8 reactions and 8 genes.
The model file names no subsystems; reactions are grouped by the subsystem or pathway that their identifiers have in BiGG, VMH, KEGG or MetaCyc, so a group may be only a fragment of its pathway.
Gene identifiers with a prefix, such as hpaz:K756_11830, appear to be sequence matches in KEGG and can belong to other species.

1. (5-Glutamyl)-peptide:amino-acid 5-glutamyltransferase, EC 2.3.2.2
   R-S-Glutathione + H2O <-> R-S-Cysteinylglycine + L-Glutamate  (cytosol)
   Genes: hpaz:K756_11830

2. Glutathione Gamma-Glutamylaminopeptidase, EC 2.3.2.2, 3.4.19.13
   H2O + GSH <-> L-Glutamate + Cys-Gly  (cytosol)
   Genes: hpaz:K756_11830

3. L-cysteinylglycine dipeptidase, EC 3.4.11.1, 3.4.11.2, 3.4.11.23
   Cys-Gly + H2O <-> Glycine + L-Cysteine  (cytosol)
   Genes: tid:Thein_1728 or poc:NCTC13071_00239 or poc:NCTC13071_01404

4. Cytosol Aminopeptidase, EC 3.4.11.1, 3.4.11.2, 3.4.11.23
   R-S-Cysteinylglycine + H2O <-> R-S-Alanine + Glycine  (cytosol)
   Genes: tid:Thein_1728 or poc:NCTC13071_00239 or poc:NCTC13071_01404

5. Glutathione:L-Amino-Acid 5-Glutamyltransferase, EC 2.3.2.2
   L-Amino acid + GSH <-> (5-L-Glutamyl)-L-amino acid + Cys-Gly  (cytosol)
   Genes: hpaz:K756_11830

6. gamma-L-Glutamyl-L-cysteinyl-glycine:spermidine ligase (ADP-forming), EC 6.3.1.8, 6.3.1.9
   Spermidine + ATP + GSH -> Glutathionylspermidine + ADP + Phosphate + H+  (cytosol)
   Genes: zal:AZF00_15680

7. gamma-L-Glutamyl-L-cysteinyl-glycine:spermidine amidase, EC 3.5.1.-, 3.5.1.78
   H2O + Glutathionylspermidine <-> GSH + Spermidine  (cytosol)
   Genes: zal:AZF00_15680

8. GLUTATHIONE PEROXIDASE 6, EC 1.11.1.9
   H2O2 + 2 GSH -> 2 H2O + Oxidized glutathione  (cytosol)
   Genes: nde:NIDE1235 or poc:NCTC13071_00275 or bhf:C3V43_06810